filtered-Reactions.tbl (DriesClose/Validation-PaRMMoSaHN): bile acid biosynthesis, neutral pathway
Organism: an organism or community that the file does not name
12 reactions and 2 genes.

1. Androsterone:NAD+ oxidoreductase (rxn01793_c0), EC 1.1.1.213
   NAD + Androsterone ⇌ H+ + NADH + Androstanedione  (cytosol)
   Genes: MAHDIM_01965

2. Androsterone:NADP+ oxidoreductase (rxn01794_c0), EC 1.1.1.213
   NADP + Androsterone ⇌ H+ + NADPH + Androstanedione  (cytosol)
   Genes: MAHDIM_01965

3. 3alpha,7alpha,24-trihydroxy-5beta-cholestanoyl-CoA hydro-lyase [3alpha,7alpha-dihydroxy-5beta-cholest-24-enoyl-CoA-forming] (rxn03286_c0), EC 4.2.1.107
   H2O + 3alpha,7alpha-Dihydroxy-5beta-cholest-24-enoyl-CoA ⇌ 3alpha,7alpha,24-Trihydroxy-5beta-cholestanoyl-CoA  (cytosol)
   Genes: MAHDIM_04620

4. (24R,25R)-3alpha,7alpha,12alpha,24-tetrahydroxy-5beta-cholestanoyl-CoA hydro-lyase (rxn03290_c0), EC 4.2.1.107
   3alpha,7alpha,12alpha,24-Tetrahydroxy-5beta-cholestanoyl-CoA ⇌ H2O + 3alpha,7alpha,12alpha-Trihydroxy-5beta-cholest-24-enoyl-CoA  (cytosol)
   Genes: MAHDIM_04620

5. (24R,25R)-3alpha,7alpha,12alpha,24-tetrahydroxy-5beta-cholestanoyl-CoA hydro-lyase (rxn15496_c0), EC 4.2.1.107
   (24R,25R)-3alpha,7alpha,12alpha,24-Tetrahydroxy-5beta-cholestan-26- oyl-CoA ⇌ H2O + 3alpha,7alpha,12alpha-Trihydroxy-5beta-cholest-24-enoyl-CoA  (cytosol)
   Genes: MAHDIM_04620

6. 3alpha,7alpha-Dihydroxy-5beta-cholestane:NAD+ oxidoreductase (B-specific) (rxn03292_c0), EC 1.1.1.213
   NAD + 5beta-Cholestane-3alpha,7alpha-diol ⇌ H+ + NADH + 7alpha-Hydroxy-5beta-cholestan-3-one  (cytosol)
   Genes: MAHDIM_01965

7. 3alpha,7alpha-Dihydroxy-5beta-cholestane:NADP+ oxidoreductase (B-specific) (rxn03293_c0), EC 1.1.1.213
   NADP + 5beta-Cholestane-3alpha,7alpha-diol ⇌ H+ + NADPH + 7alpha-Hydroxy-5beta-cholestan-3-one  (cytosol)
   Genes: MAHDIM_01965

8. 3alpha,7alpha,12alpha-Trihydroxy-5beta-cholestane:NAD+ oxidoreductase (B-specific) (rxn03295_c0), EC 1.1.1.213
   NAD + 3alpha,7alpha,12alpha-Trihydroxycoprostane ⇌ H+ + NADH + 7alpha,12alpha-Dihydroxy-5beta-cholestan-3-one  (cytosol)
   Genes: MAHDIM_01965

9. 3alpha,7alpha,12alpha-Trihydroxy-5beta-cholestane:NADP+ oxidoreductase (B-specific) (rxn03296_c0), EC 1.1.1.213
   NADP + 3alpha,7alpha,12alpha-Trihydroxycoprostane ⇌ H+ + NADPH + 7alpha,12alpha-Dihydroxy-5beta-cholestan-3-one  (cytosol)
   Genes: MAHDIM_01965

10. 3alpha-hydroxy-5alpha-pregnan-20-one:NADP+ 3-oxidoreductase(A-specific) (rxn14124_c0), EC 1.1.1.213
   H+ + NADPH + 5alpha-Pregnane-3,20-dione ⇌ NADP + 3-alpha-OH DHP  (cytosol)
   Genes: MAHDIM_01965

11. 3alpha,21-dihydroxy-5alpha-pregnan-20-one:NADP+ 3-oxidoreductase(A-specific) (rxn14176_c0), EC 1.1.1.213
   H+ + NADPH + Allopregnane-21-ol-3,20-dione ⇌ NADP + 5-alpha-THDOC  (cytosol)
   Genes: MAHDIM_01965

12. 5alpha-pregnane-3alpha,20alpha-diol:NADP+ oxidoreductase(A-specific) (rxn14375_c0), EC 1.1.1.213
   H+ + NADPH + Allopregnan-20alpha-ol-3-one ⇌ NADP + Allopregnane-3alpha,20alpha-diol  (cytosol)
   Genes: MAHDIM_01965